Drug metabolism in Streptococcus agalactiae FSL S3 034
Subsystem of AGORA2 Streptococcus agalactiae FSL S3 034, a genome-scale metabolic model of Streptococcus agalactiae FSL S3 034, version 2.01. It holds 174 reactions and 3 genes.

1. 1-hydroxy S-ibuprofen beta-glucuronidase (1HIBUP_S_GLCAASE)
   1-hydroxy S-ibuprofen-glucuronide + H2O -> 1-hydroxy S-ibuprofen + D-glucuronate + H+  (cytosol)
   Genes: 1154779.3.222_56.peg

2. 1-OH-midazolam-glucuronide beta-glucuronidase (1HMDGLUC_GLCAASE)
   1-OH-midazolam-glucuronide + H2O -> 1-OH-midazolam + D-glucuronate  (cytosol)
   Genes: 1154779.3.222_56.peg

3. 2-hydroxy-atorvastatin-acyl-glucuronide beta-glucuronidase (2HATVACIDGLUC_GLCAASE)
   2-hydroxy-atorvastatin-acyl-glucuronide + H2O -> 2-hydroxy-atorvastatin-acid / ortho-hydroxy-atorvastatin acid + D-glucuronate + H+  (cytosol)
   Genes: 1154779.3.222_56.peg

4. 2-hydroxy-atorvastatin-lactone-glucuronide beta-glucuronidase (2HATVLACGLUC_GLCAASE)
   2-hydroxy-atorvastatin-lactone-glucuronide + H2O -> 2-hydroxy-atorvastatin-lactone / ortho-hydroxy-atorvastatin lactone + D-glucuronate  (cytosol)
   Genes: 1154779.3.222_56.peg

5. 2-hydroxy-S-ibuprofen beta-glucuronidase (2HIBUP_S_GLCAASE)
   2-hydroxy S-ibuprofen-glucuronide + H2O -> 2-hydroxy-S-ibuprofen + D-glucuronate + H+  (cytosol)
   Genes: 1154779.3.222_56.peg

6. 2-Hydroxy Carbamazepine Glucuronide beta-glucuronidase (2OH_CBZ_GLC_GLCAASE)
   2-Hydroxy Carbamazepine Glucuronide + H2O -> 2-Hydroxycarbamazepine + D-glucuronate  (cytosol)
   Genes: 1154779.3.222_56.peg

7. 2-Hydroxymetronidazole Glucuronide beta-glucuronidase (2OH_MTZ_GLC_GLCAASE)
   2-Hydroxymetronidazole Glucuronide + H2O -> 2-Hydroxymetronidazole + D-glucuronate  (cytosol)
   Genes: 1154779.3.222_56.peg

8. 3-hydroxy S-ibuprofen beta-glucuronidase (3HIBUP_S_GLCAASE)
   3-hydroxy S-ibuprofen-glucuronide + H2O -> 3-hydroxy S-ibuprofen + D-glucuronate + H+  (cytosol)
   Genes: 1154779.3.222_56.peg

9. 3-Hydroxy Carbamazepine Glucuronide beta-glucuronidase (3OH_CBZ_GLC_GLCAASE)
   3-Hydroxy Carbamazepine Glucuronide + H2O -> 3-Hydroxycarbamazepine + D-glucuronate  (cytosol)
   Genes: 1154779.3.222_56.peg

10. 3-Hydroxydesloratadine Glucuronide beta-glucuronidase (3OH_DLOR_GLC_GLCAASE)
   3-Hydroxydesloratadine Glucuronide + H2O -> 3-Hydroxydesloratadine + D-glucuronate  (cytosol)
   Genes: 1154779.3.222_56.peg

11. 3-Hydroxy N-Desethylamiodarone Glucuronide (3-Hydroxy_MDEA_Glc) (M15) beta-glucuronidase (3OH_MDEA_GLC_GLCAASE)
   3-Hydroxy N-Desethylamiodarone Glucuronide (3-Hydroxy_MDEA_Glc) (M15) + H2O -> 3-Hydroxy N-Desethylamiodarone (3-Hydroxy_MDEA) (M8) + D-glucuronate  (cytosol)
   Genes: 1154779.3.222_56.peg

12. 3-Hydroxymorphinan O-Glucuronide beta-glucuronidase (3OH_MXN_GLC_GLCAASE)
   3-Hydroxymorphinan O-Glucuronide + H2O -> 3-Hydroxymorphinan + D-glucuronate  (cytosol)
   Genes: 1154779.3.222_56.peg

13. 4-Dehydroxytempol 1-O-Glucuronide beta-glucuronidase (4DH_TPNO_1GLC_GLCAASE)
   4-Dehydroxytempol 1-O-Glucuronide + H2O -> 4-Dehydroxytempol + D-glucuronate + H+  (cytosol)
   Genes: 1154779.3.222_56.peg

14. 4-OH-midazolam-glucuronide beta-glucuronidase (4HMDGLUC_GLCAASE)
   4-OH-midazolam-glucuronide + H2O -> 4-OH-midazolam + D-glucuronate  (cytosol)
   Genes: 1154779.3.222_56.peg

15. 4-Hydroxydiclofenac Glucuronide beta-glucuronidase (4OH_DCF_GLC_GLCAASE)
   4-Hydroxydiclofenac Glucuronide + H2O -> 4-Hydroxydiclofenac + D-glucuronate + H+  (cytosol)
   Genes: 1154779.3.222_56.peg

16. 4-Hydroxybenzyl Ketoprofen Glucuronide beta-glucuronidase (4OH_KP_GLC_GLCAASE)
   4-Hydroxybenzyl Ketoprofen Glucuronide + H2O -> 4-Hydroxybenzyl Ketoprofen + D-glucuronate + H+  (cytosol)
   Genes: 1154779.3.222_56.peg

17. 4-Hydroxy Levamisole Glucuronide beta-glucuronidase (4OH_LEVOLE_GLC_GLCAASE)
   4-Hydroxy Levamisole Glucuronide + H2O -> 4-Hydroxy Levamisole (M1) + D-glucuronate  (cytosol)
   Genes: 1154779.3.222_56.peg

18. 4-Hydroxymethamphetamine Glucuronide beta-glucuronidase (4OH_METH_GLC_GLCAASE)
   4-Hydroxymethamphetamine Glucuronide + H2O -> 4-Hydroxymethamphetamine + D-glucuronate + H+  (cytosol)
   Genes: 1154779.3.222_56.peg

19. 4-Hydroxypropranolol Glucuronide beta-glucuronidase (4OH_PROPL_GLC_GLCAASE)
   4-Hydroxypropranolol Glucuronide + H2O -> 4-Hydroxypropanolol + D-glucuronate  (cytosol)
   Genes: 1154779.3.222_56.peg

20. 4-Hydroxy Triazolam Glucuronide beta-glucuronidase (4OH_TRZ_GLC_GLCAASE)
   4-Hydroxy Triazolam Glucuronide + H2O -> 4-Hydroxytriazolam + D-glucuronate  (cytosol)
   Genes: 1154779.3.222_56.peg

21. 4-Hydroxyvoriconazole Glucuronide beta-glucuronidase (4OH_VCZ_GLC_GLCAASE)
   4-Hydroxyvoriconazole Glucuronide + H2O -> 4-Hydroxyvoriconazole + D-glucuronate + H+  (cytosol)
   Genes: 1154779.3.222_56.peg

22. 5-hydroxy-fluvastatin-glucuronide beta-glucuronidase (5OHFVSGLU_GLCAASE)
   5-hydroxy-fluvastatin-glucuronide + H2O -> 5-hydroxy-fluvastatin + D-glucuronate  (cytosol)
   Genes: 1154779.3.222_56.peg

23. 5-Hydroxy-Sulfapyridine-O-Glucuronide beta-glucuronidase (5OH_SULFP_GLC_GLCAASE)
   5-Hydroxy-Sulfapyridine-O-Glucuronide + H2O -> 5-Hydroxy-Sulfapyridine + D-glucuronate + H+  (cytosol)
   Genes: 1154779.3.222_56.peg

24. 6-beta-OH-gliclazide-glucuronide beta-glucuronidase (6BHGLZGLC_GLCAASE)
   6-beta-OH-gliclazide-glucuronide + H2O -> 6-beta-OH-gliclazide + D-glucuronate  (cytosol)
   Genes: 1154779.3.222_56.peg

25. 6-hydroxy-fluvastatin-glucuronide beta-glucuronidase (6OHFVSGLU_GLCAASE)
   6-hydroxy-fluvastatin-glucuronide + H2O -> 6-hydroxy-fluvastatin + D-glucuronate  (cytosol)
   Genes: 1154779.3.222_56.peg

26. 7-beta-OH-gliclazide beta-glucuronidase (7BHGLZ_GLCAASE)
   7-beta-OH-gliclazide-glucuronide + H2O -> 7-beta-OH-gliclazide + D-glucuronate  (cytosol)
   Genes: 1154779.3.222_56.peg

27. 7-hydroxy-Efavirenz Glucuronide beta-glucuronidase (7OH_EFV_GLC_GLCAASE)
   7-hydroxy-Efavirenz Glucuronide + H2O -> 7-hydroxy-Efavirenz + D-glucuronate + H+  (cytosol)
   Genes: 1154779.3.222_56.peg

28. 8 14-Dihydroxyefavirenz Glucuronide beta-glucuronidase (814DIOH_EFV_GLC_GLCAASE)
   8,14-Dihydroxyefavirenz Glucuronide + H2O -> 8,14-Dihydroxyefavirenz + D-glucuronate + H+  (cytosol)
   Genes: 1154779.3.222_56.peg

29. 8-hydroxy-Efavirenz Glucuronide beta-glucuronidase (8OH_EFV_GLC_GLCAASE)
   8-hydroxy-Efavirenz Glucuronide + H2O -> 8-hydroxy-Efavirenz + D-glucuronate + H+  (cytosol)
   Genes: 1154779.3.222_56.peg

30. Acetaminophen glucuronide beta-glucuronidase (ACMPGLU_GLCAASE)
   Acetaminophen glucuronide + H2O -> acetaminophen/ paracetamol + D-glucuronate  (cytosol)
   Genes: 1154779.3.222_56.peg

31. Acetaminophen Glucuronide beta-glucuronidase (ACMP_GLC_GLCAASE)
   Acetaminophen Glucuronide + H2O -> acetaminophen/ paracetamol + D-glucuronate  (cytosol)
   Genes: 1154779.3.222_56.peg

32. Acetyl 4-Aminobenzoylglycine Glucuronide beta-glucuronidase (AC_AMN_B_GLY_GLC_GLCAASE)
   Acetyl 4-Aminobenzoylglycine Glucuronide + H2O -> Acetyl 4-Aminobenzoylglycine + D-glucuronate  (cytosol)
   Genes: 1154779.3.222_56.peg

33. 4-Hydroxyalprazolam Glucuronide beta-glucuronidase (ALPZ_4OH_GLC_GLCAASE)
   4-Hydroxyalprazolam Glucuronide + H2O -> 4-Hydroxyalprazolam + D-glucuronate  (cytosol)
   Genes: 1154779.3.222_56.peg

34. Alpha-Hydroxyalprazolam Glucuronide beta-glucuronidase (ALPZ_AOH_GLC_GLCAASE)
   Alpha-Hydroxyalprazolam Glucuronide + H2O -> Alpha-Hydroxyalprazolam + D-glucuronate  (cytosol)
   Genes: 1154779.3.222_56.peg

35. Desmethylalfentanil Glucuronide (AM14 Glucuronide) beta-glucuronidase (AM14_GLC_GLCAASE)
   Desmethylalfentanil Glucuronide (AM14 Glucuronide) + H2O -> Desmethylalfentanil (AM14) + D-glucuronate + H+  (cytosol)
   Genes: 1154779.3.222_56.peg

36. AM1c-glucuronide (cyclosporine) beta-glucuronidase (AM1CGLC_GLCAASE)
   AM1c-glucuronide (cyclosporine) + H2O -> AM1c (cyclosporine) + D-glucuronate  (cytosol)
   Genes: 1154779.3.222_56.peg

37. N-(4-Hydroxyphenyl)Propanamide Glucuronide (AM5 Glucuronide) beta-glucuronidase (AM5_GLC_GLCAASE)
   N-(4-Hydroxyphenyl)Propanamide Glucuronide (AM5 Glucuronide) + H2O -> N-(4-Hydroxyphenyl)Propanamide (AM5) + D-glucuronate + H+  (cytosol)
   Genes: 1154779.3.222_56.peg

38. Desmethylnoralfentanil Glucuronide (AM6 Glucuronide) beta-glucuronidase (AM6_GLC_GLCAASE)
   Desmethylnoralfentanil Glucuronide (AM6 Glucuronide) + H2O -> Desmethylnoralfentanil (AM6) + D-glucuronate + H+  (cytosol)
   Genes: 1154779.3.222_56.peg

39. Carboxylamiodarone Glucuronide (M19) beta-glucuronidase (AMIO_C_GLC_GLCAASE)
   Carboxylamiodarone Glucuronide (M19) + H2O -> Carboxylamiodarone (M12) + D-glucuronate + H+  (cytosol)
   Genes: 1154779.3.222_56.peg

40. Amiodarone Glucuronide (M16) beta-glucuronidase (AMIO_GLC_GLCAASE)
   Amiodarone Glucuronide (M16) + H2O -> Amiodarone + D-glucuronate + H+  (cytosol)
   Genes: 1154779.3.222_56.peg

41. Amantadine M6 Glucuronide beta-glucuronidase (AMNTD_M6_GLC_GLCAASE)
   Amantadine M6 Glucuronide + H2O -> Oxidation Product Of M3 M6 + D-glucuronate  (cytosol)
   Genes: 1154779.3.222_56.peg

42. 4-Aminobenzoylglycine Glucuronide beta-glucuronidase (AMN_B_GLY_GLC_GLCAASE)
   4-Aminobenzoylglycine Glucuronide + H2O -> 4-Aminobenzoylglycine + D-glucuronate  (cytosol)
   Genes: 1154779.3.222_56.peg

43. atorvastatin-acyl-glucuronide / G2 beta-glucuronidase (ATVACYLGLUC_GLCAASE)
   atorvastatin-acyl-glucuronide / G2 -> atorvastatin-lactone + D-glucuronate  (cytosol)
   Genes: 1154779.3.222_56.peg

44. atorvastatin-ether-glucuronide -G1 beta-glucuronidase (ATVETHGLUC_GLCAASE)
   atorvastatin-ether-glucuronide -G1 + 2 H2O -> atorvastatin-acid + 2 D-glucuronate  (cytosol)
   Genes: 1154779.3.222_56.peg

45. atorvastatin-lactone-ether-glucuronide / G3 beta-glucuronidase (ATVLACGLUC_GLCAASE)
   atorvastatin-lactone-ether-glucuronide / G3 + H2O -> atorvastatin-lactone + D-glucuronate  (cytosol)
   Genes: 1154779.3.222_56.peg

46. Bis-(P-Hydroxy-Phenyl)-Pyridyl-2-Methane Glucuronide beta-glucuronidase (BHPM_GLC_GLCAASE)
   Bis-(P-Hydroxy-Phenyl)-Pyridyl-2-Methane Glucuronide + H2O -> (Bis-(P-Hydroxyphenyl)-Pyridyl-2-Methane + D-glucuronate + H+  (cytosol)
   Genes: 1154779.3.222_56.peg

47. BILR M10 beta-glucuronidase (BILR_M10_GLCAASE)
   BILR M10 + H2O -> BILR 355 + D-glucuronate + H+  (cytosol)
   Genes: 1154779.3.222_56.peg

48. BILR M12 beta-glucuronidase (BILR_M12_GLCAASE)
   BILR M12 + H2O -> BILR M7 + D-glucuronate + H+  (cytosol)
   Genes: 1154779.3.222_56.peg

49. BILR M15 beta-glucuronidase (BILR_M15_GLCAASE)
   BILR M15 + H2O -> BILR M14 + D-glucuronate + H+  (cytosol)
   Genes: 1154779.3.222_56.peg

50. BILR M16 beta-glucuronidase (BILR_M16_GLCAASE)
   BILR M16 + H2O -> BILR 355 + D-glucuronate + H+  (cytosol)
   Genes: 1154779.3.222_56.peg

51. Bosentan Glucuronide beta-glucuronidase (BSN_GLC_GLCAASE)
   Bosentan Glucuronide + H2O -> Bosentan + D-glucuronate + H+  (cytosol)
   Genes: 1154779.3.222_56.peg

52. Benzoic Acid Glucuronide beta-glucuronidase (BZ_GLC_GLCAASE)
   Benzoic Acid Glucuronide + H2O -> benzoate + D-glucuronate + H+  (cytosol)
   Genes: 1154779.3.222_56.peg

53. S-carboxy ibuprofen beta-glucuronidase (CARIBUP_S_GLCAASE)
   S-carboxy ibuprofen glucuronide + H2O -> S-carboxy ibuprofen + D-glucuronate + H+  (cytosol)
   Genes: 1154779.3.222_56.peg

54. Carbamazepine Glucuronide beta-glucuronidase (CBZ_GLC_GLCAASE)
   Carbamazepine Glucuronide + H2O -> Carbamazepine + D-glucuronate  (cytosol)
   Genes: 1154779.3.222_56.peg

55. CD6168 Glucuronide beta-glucuronidase (CD6168_GLC_GLCAASE)
   CD6168 Glucuronide + H2O -> CD6168 + D-glucuronate + 2 H+  (cytosol)
   Genes: 1154779.3.222_56.peg

56. Chloramphenicol 3-Glucuronide beta-glucuronidase (CHLPHNCL_GLC_GLCAASE)
   Chloramphenicol 3-Glucuronide + H2O -> Chloramphenicol + D-glucuronate  (cytosol)
   Genes: 1154779.3.222_56.peg

57. Chloramphenicol Microbiota nitroreduction (CAP_NR)
   Chloramphenicol + H+ + NADPH <-> H2O + NADP+ + Nitrosochloramphenicol  (cytosol)
   Genes: 1154779.3.699.peg

58. Carboxycelecoxib Glucuronide beta-glucuronidase (CLCXB_C_GLC_GLCAASE)
   Carboxycelecoxib Glucuronide + H2O -> Carboxycelecoxib + D-glucuronate + H+  (cytosol)
   Genes: 1154779.3.222_56.peg

59. Celecoxib Glucuronide beta-glucuronidase (CLCXB_GLC_GLCAASE)
   Celecoxib Glucuronide + H2O -> Celecoxib + D-glucuronate  (cytosol)
   Genes: 1154779.3.222_56.peg

60. Clopidogrel Acyl-Beta-D-Glucuronide beta-glucuronidase (CLOBI_GLC_GLCAASE)
   Clopidogrel Acyl-Beta-D-Glucuronide + H2O -> Clopidogrel Carboxylic Acid + D-glucuronate  (cytosol)
   Genes: 1154779.3.222_56.peg

61. cerivastatin-M1-glucuronide beta-glucuronidase (CVM1GLUC_GLCAASE)
   cerivastatin-M1-glucuronide + H2O -> cerivastatin-M1 + D-glucuronate  (cytosol)
   Genes: 1154779.3.222_56.peg

62. cerivastatin-M23-glucuronide beta-glucuronidase (CVM23GLUC_GLCAASE)
   cerivastatin-M23-glucuronide + H2O -> cerivastatin-M23 + D-glucuronate  (cytosol)
   Genes: 1154779.3.222_56.peg

63. Clonazepam Microbiota nitroreduction (CZP_NR)
   Clonazepam + 3 H+ + 3 NADPH <-> 7-Aminoclonazepam + 2 H2O + 3 NADP+  (cytosol)
   Genes: 1154779.3.699.peg

64. Deaminated Amiodarone Glucuronide (M14) beta-glucuronidase (DAA_GLC_GLCAASE)
   Deaminated Amiodarone Glucuronide (M14) + H2O -> Deaminated Amiodarone (M5) + D-glucuronate  (cytosol)
   Genes: 1154779.3.222_56.peg

65. Diclofenac Acyl Glucuronide beta-glucuronidase (DCF_GLC_GLCAASE)
   Diclofenac Acyl Glucuronide + H2O -> Diclofenac + D-glucuronate + H+  (cytosol)
   Genes: 1154779.3.222_56.peg

66. Di-N-Desethylamiodarone Glucuronide Conjugate (DDEA_Glc) beta-glucuronidase (DDEA_GLC_GLCAASE)
   Di-N-Desethylamiodarone Glucuronide Conjugate (DDEA_Glc) + H2O -> Di-N-Desethylamiodarone (DDEA) + D-glucuronate  (cytosol)
   Genes: 1154779.3.222_56.peg

67. Desmethylastemozole Glucuronide beta-glucuronidase (DES_ASTZL_GLC_GLCAASE)
   Desmethylastemozole Glucuronide + H2O -> Desmethylastemizole + D-glucuronate  (cytosol)
   Genes: 1154779.3.222_56.peg

68. Cytidine Deaminase (Gemcitabine) (DFDCYTDD)
   Gemcitabine + H2O + H+ -> 2,2-Difluorodeoxyuridine + Ammonium  (cytosol)
   Genes: 1154779.3.834.peg

69. Digoxin 16-Glucuronide beta-glucuronidase (DIGOXIN_GLC_GLCAASE)
   Digoxin 16-Glucuronide + H2O -> Digoxin + D-glucuronate + H+  (cytosol)
   Genes: 1154779.3.222_56.peg

70. Deleobuvir Glucuronide beta-glucuronidase (DLB_GLC_GLCAASE)
   Deleobuvir Glucuronide + H2O -> Deleobuvir + D-glucuronate + 2 H+  (cytosol)
   Genes: 1154779.3.222_56.peg

71. Donepezil Metabolite M11 beta-glucuronidase (DNPZ_M11_GLCAASE)
   Donepezil Metabolite M11 + H2O -> 6-O-Desmethyldonepezil + D-glucuronate  (cytosol)
   Genes: 1154779.3.222_56.peg

72. Donepezil Metabolite M12 beta-glucuronidase (DNPZ_M12_GLCAASE)
   Donepezil Metabolite M12 + H2O -> 5-O-Desmethyl Donepezil + D-glucuronate  (cytosol)
   Genes: 1154779.3.222_56.peg

73. Donepezil Metabolite M13 beta-glucuronidase (DNPZ_M13_GLCAASE)
   Donepezil Metabolite M13 + H2O -> Donepezil Metabolite M9 + D-glucuronate  (cytosol)
   Genes: 1154779.3.222_56.peg

74. Donepezil Metabolite M14 beta-glucuronidase (DNPZ_M14_GLCAASE)
   Donepezil Metabolite M14 + H2O -> Donepezil Metabolite M9 + D-glucuronate  (cytosol)
   Genes: 1154779.3.222_56.peg

75. Etravarine Dihydroxylated Glucuronide beta-glucuronidase (DOH_ETR_GLC_GLCAASE)
   Etravarine Dihydroxylated Glucuronide + H2O -> Etravarine Dihydroxylated (M4, M5, M6) + D-glucuronate + H+  (cytosol)
   Genes: 1154779.3.222_56.peg

76. Dihydroxyvoriconazole Glucuronide beta-glucuronidase (DOH_VCZ_GLC_GLCAASE)
   Dihydroxyvoriconazole Glucuronide + H2O -> Dihydroxyvoriconazole + D-glucuronate + H+  (cytosol)
   Genes: 1154779.3.222_56.peg

77. Dextrorphan O-Glucuronide beta-glucuronidase (DXO_GLC_GLCAASE)
   Dextrorphan O-Glucuronide + H2O -> Dextrorphan + D-glucuronate + H+  (cytosol)
   Genes: 1154779.3.222_56.peg

78. Efavirenz Glucuronide beta-glucuronidase (EFV_GLC_GLCAASE)
   Efavirenz Glucuronide + H2O -> Efavirenz + D-glucuronate + H+  (cytosol)
   Genes: 1154779.3.222_56.peg

79. Eltrombopag Glucuronide (M2) beta-glucuronidase (ELTR_GLC_GLCAASE)
   Eltrombopag Glucuronide (M2) + H2O -> Eltrombopag + D-glucuronate + H+  (cytosol)
   Genes: 1154779.3.222_56.peg

80. Eltrombopag M4 (Glucuronide Conjugate) beta-glucuronidase (ELTR_M4_GLCAASE)
   Eltrombopag M4 (Glucuronide Conjugate) + H2O -> D-glucuronate + H+ + Sb_Y (Intermediate Of M4)  (cytosol)
   Genes: 1154779.3.222_56.peg

81. Estradiol-17-glucuronide beta-glucuronidase (ESTRADIOLGLC_GLCAASE)
   17beta-estradiol 3-glucosiduronic acid + H2O -> Estradiol c + D-glucuronate + H+  (cytosol)
   Genes: 1154779.3.222_56.peg

82. Estriol-16-glucuronide beta-glucuronidase (ESTRIOLGLC_GLCAASE)
   16-Glucuronide-estriol + H2O -> Estriol c + D-glucuronate + H+  (cytosol)
   Genes: 1154779.3.222_56.peg

83. Estrone-3-glucuronide beta-glucuronidase (ESTRONEGLC_GLCAASE)
   estrone 3-glucosiduronic acid + H2O -> Estrone cytosol + D-glucuronate + H+  (cytosol)
   Genes: 1154779.3.222_56.peg

84. Ezetimibe Glucuronide beta-glucuronidase (EZTMB_GLC_GLCAASE)
   Ezetimibe Glucuronide + H2O -> Ezetimibe + D-glucuronate  (cytosol)
   Genes: 1154779.3.222_56.peg

85. fluvstatin-glucuronide beta-glucuronidase (FVSGLUC_GLCAASE)
   fluvstatin-glucuronide + H2O -> fluvastatin + D-glucuronate  (cytosol)
   Genes: 1154779.3.222_56.peg

86. des-isopropyl-dihydro-fluvastatin-tetranor-glucuronide beta-glucuronidase (FVSTETGLU_GLCAASE)
   des-isopropyl-dihydro-fluvastatin-tetranor-glucuronide + H2O -> des-isopropyl-dihydro-fluvastatin-tetranor + D-glucuronate  (cytosol)
   Genes: 1154779.3.222_56.peg

87. Galantamine Glucuronide beta-glucuronidase (GLTMN_GLC_GLCAASE)
   Galantamine Glucuronide + H2O -> D-glucuronate + Galantamine  (cytosol)
   Genes: 1154779.3.222_56.peg

88. Gemfibrozil 1-O-Beta-Glucuronide beta-glucuronidase (GMFL_GLC_GLCAASE)
   Gemfibrozil 1-O-Beta-Glucuronide + H2O -> D-glucuronate + Gemfibrozil + H+  (cytosol)
   Genes: 1154779.3.222_56.peg

89. M3 Glucuronide beta-glucuronidase (GMFL_MIII_GLC_GLCAASE)
   M3 Glucuronide + H2O -> D-glucuronate + Gemfibrozil M3 (Benzoic Acid Metabolite) + H+  (cytosol)
   Genes: 1154779.3.222_56.peg

90. M2 Glucuronide beta-glucuronidase (GMFL_MII_GLC_GLCAASE)
   M2 Glucuronide + H2O -> D-glucuronate + Gemfibrozil M2 (Benzyl Alcohol Metabolite) + H+  (cytosol)
   Genes: 1154779.3.222_56.peg

91. M1 Glucuronide beta-glucuronidase (GMFL_MI_GLC_GLCAASE)
   M1 Glucuronide + H2O -> D-glucuronate + Gemfibrozil M1 (4-Ring Hydroxylated Metabolite) + H+  (cytosol)
   Genes: 1154779.3.222_56.peg

92. glucuronide-thiomethyl-acetaminophen conjugate beta-glucuronidase (GTACMP_GLCAASE)
   glucuronide-thiomethyl-acetaminophen conjugate + H2O -> D-glucuronate + thiomethyl-conjugate-acetaminophen  (cytosol)
   Genes: 1154779.3.222_56.peg

93. Hesperetin 3 7-Diglucuronide beta-glucuronidase (HST_37_DIGLC_GLCAASE)
   H2O + Hesperetin 3,7-Diglucuronide -> D-glucuronate + Hesperetin 7-O-Glucuronide (Aglycone Of Hesperidin)  (cytosol)
   Genes: 1154779.3.222_56.peg

94. Hesperetin 7-O-Glucuronide (Aglycone Of Hesperidin) beta-glucuronidase (HST_7_GLC_GLCAASE)
   H2O + Hesperetin 7-O-Glucuronide (Aglycone Of Hesperidin) -> D-glucuronate + Hesperetin  (cytosol)
   Genes: 1154779.3.222_56.peg

95. Hesperetin 3 7-Diglucuronide beta-glucuronidase (HST_37_DIGLC_GLCAASE2)
   H2O + Hesperetin 3,7-Diglucuronide -> D-glucuronate + Hesperetin 3-O-Glucuronide (Aglycone Of Hesperidin)  (cytosol)
   Genes: 1154779.3.222_56.peg

96. Hesperetin 3-O-Glucuronide (Aglycone Of Hesperidin) beta-glucuronidase (HST_3_GLC_GLCAASE)
   H2O + Hesperetin 3-O-Glucuronide (Aglycone Of Hesperidin) -> D-glucuronate + Hesperetin  (cytosol)
   Genes: 1154779.3.222_56.peg

97. Hesperetin 3-O-Glucuronide 7-Sulfate beta-glucuronidase (HST_3GLC_7S_GLCAASE)
   H2O + Hesperetin 3-O-Glucuronide 7-Sulfate -> D-glucuronate + H+ + Hesperetin 7-O-Sulfate  (cytosol)
   Genes: 1154779.3.222_56.peg

98. Hesperetin 7-O-Glucuronide 3-Sulfate beta-glucuronidase (HST_7GLC_3S_GLCAASE)
   H2O + Hesperetin 7-O-Glucuronide 3-Sulfate -> D-glucuronate + H+ + Hesperetin 3-O-Sulfate  (cytosol)
   Genes: 1154779.3.222_56.peg

99. ibuprofen acyl glucuronide beta-glucuronidase (IBUPGLUC_GLCAASE)
   H2O + ibuprofen acyl glucuronide -> D-glucuronate + H+ + ibuprofen-S  (cytosol)
   Genes: 1154779.3.222_56.peg

100. Indomethacin Glucuronide beta-glucuronidase (IMN_GLC_GLCAASE)
   H2O + Indomethacin Glucuronide -> D-glucuronate + H+ + Indomethacin  (cytosol)
   Genes: 1154779.3.222_56.peg

101. Indanyl Glucuronide M1 beta-glucuronidase (INV_M1_GLCAASE)
   H2O + Indanyl Glucuronide M1 -> D-glucuronate + H+ + Indinavir  (cytosol)
   Genes: 1154779.3.222_56.peg

102. Isosorbide 5-Mononitrate 2-Beta-D-Glucuronide beta-glucuronidase (ISOSORBIDE_5MN_GLC_GLCAASE)
   H2O + Isosorbide 5-Mononitrate 2-Beta-D-Glucuronide -> D-glucuronate + Isosorbide 5-Mononitrate  (cytosol)
   Genes: 1154779.3.222_56.peg

103. Ketoprofen Glucuronide beta-glucuronidase (KPROFEN_GLC_GLCAASE)
   H2O + Ketoprofen Glucuronide -> D-glucuronate + H+ + Ketoprofen (2-(3-Benzoylphenyl)Propionic Acid)  (cytosol)
   Genes: 1154779.3.222_56.peg

104. Losartan-N1-glucuronide beta-glucuronidase (LSTN1GLUC_GLCAASE)
   H2O + Losartan-N1-glucuronide -> D-glucuronate + H+ + Losartan  (cytosol)
   Genes: 1154779.3.222_56.peg

105. Losartan-M4 (glucuronide derivative) beta-glucuronidase (LSTNM4_GLCAASE)
   H2O + Losartan-M4 (glucuronide derivative) -> D-glucuronate + H+ + Losartan-E3174/ losartan-M6  (cytosol)
   Genes: 1154779.3.222_56.peg

106. Losartan-N2-glucuronide / Losartan-M7 beta-glucuronidase (LSTNM7_GLCAASE)
   H2O + Losartan-N2-glucuronide / Losartan-M7 -> D-glucuronate + H+ + Losartan  (cytosol)
   Genes: 1154779.3.222_56.peg

107. Midazolam-glucuronide beta-glucuronidase (MDZGLC_GLCAASE)
   H2O + Midazolam-Glucuronide -> D-glucuronate + H+ + Midazolam  (cytosol)
   Genes: 1154779.3.222_56.peg

108. Midazolam Glucuronide beta-glucuronidase (MDZ_GLC_GLCAASE)
   H2O + Midazolam Glucuronide -> D-glucuronate + Midazolam  (cytosol)
   Genes: 1154779.3.222_56.peg

109. Misonidazole Glucuronide beta-glucuronidase (MISO_GLC_GLCAASE)
   H2O + Misonidazole Glucuronide -> D-glucuronate + Misonidazole  (cytosol)
   Genes: 1154779.3.222_56.peg

110. Morphine 3-Glucuronide beta-glucuronidase (MRPHN_3GLC_GLCAASE)
   H2O + Morphine 3-Glucuronide -> D-glucuronate + H+ + Morphine  (cytosol)
   Genes: 1154779.3.222_56.peg

111. Morphine 6-Glucuronide beta-glucuronidase (MRPHN_6GLC_GLCAASE)
   H2O + Morphine 6-Glucuronide -> D-glucuronate + H+ + Morphine  (cytosol)
   Genes: 1154779.3.222_56.peg

112. Metronidazole Beta-D-Glucuronide beta-glucuronidase (MTZ_GLC_GLCAASE)
   H2O + Metronidazole Beta-D-Glucuronide -> D-glucuronate + Metronidazole  (cytosol)
   Genes: 1154779.3.222_56.peg

113. Nisoldipine (M5) Glucuronide beta-glucuronidase (NSLDP_M5_GLC_GLCAASE)
   H2O + Nisoldipine (M5) Glucuronide -> D-glucuronate + H+ + Nisoldipine (M5)  (cytosol)
   Genes: 1154779.3.222_56.peg

114. Norverapamil Glucuronide beta-glucuronidase (NVERP_GLC_GLCAASE)
   H2O + H+ + Norverapamil Glucuronide -> D-glucuronate + Norverapamil  (cytosol)
   Genes: 1154779.3.222_56.peg

115. Nitrazepam Microbiota nitroreduction (NZP_NR)
   3 H+ + 3 NADPH + Nitrazepam, Benzalin, Neozepam <-> 7-Amino Nitrozepam + 2 H2O + 3 NADP+  (cytosol)
   Genes: 1154779.3.699.peg

116. N-Hydroxylated Phenacetin Glucuronide beta-glucuronidase (N_OH_PHTN_GLC_GLCAASE)
   N-Hydroxylated Phenacetin Glucuronide + H2O -> N-Hydroxylated Phenacetin + D-glucuronate  (cytosol)
   Genes: 1154779.3.222_56.peg

117. O-Desmethylepigalantamine Glucuronide beta-glucuronidase (ODSM_EGLTMN_GLC_GLCAASE)
   H2O + O-Desmethylepigalantamine Glucuronide -> D-glucuronate + O-Desmethylepigalantamine  (cytosol)
   Genes: 1154779.3.222_56.peg

118. O-Desmethylgalantamine Glucuronide beta-glucuronidase (ODSM_GLTMN_GLC_GLCAASE)
   H2O + O-Desmethylgalantamine Glucuronide -> D-glucuronate + O-Desmethylgalantamine  (cytosol)
   Genes: 1154779.3.222_56.peg

119. Etravarine Monohydroxylated Glucuronide (M7) beta-glucuronidase (OH_ETR_GLC_GLCAASE)
   H2O + Etravarine Monohydroxylated Glucuronide (M7) -> D-glucuronate + H+ + Etravarine Monohydroxylated (M1, M2, M3)  (cytosol)
   Genes: 1154779.3.222_56.peg

120. Phenobarbital O-Glucuronide beta-glucuronidase (OH_PBL_GLC_GLCAASE)
   H2O + Phenobarbital O-Glucuronide -> D-glucuronate + P-Hydroxyphenobarbital  (cytosol)
   Genes: 1154779.3.222_56.peg

121. 3-(3-Hydroxyphenyl)Propionate Glucuronide beta-glucuronidase (PHPPA_GLC_GLCAASE)
   H2O + 3-(3-Hydroxyphenyl)Propionate Glucuronide -> D-glucuronate + p-hydroxyphenylpropionic acid  (cytosol)
   Genes: 1154779.3.222_56.peg

122. Phenacetin Glucuronide beta-glucuronidase (PHTN_GLC_GLCAASE)
   H2O + Phenacetin Glucuronide -> N-Hydroxylated Phenacetin + D-glucuronate  (cytosol)
   Genes: 1154779.3.222_56.peg

123. Probenecid Acyl Beta-D-Glucuronide beta-glucuronidase (PROB_GLC_GLCAASE)
   H2O + Probenecid Acyl Beta-D-Glucuronide -> D-glucuronate + H+ + Probenecid  (cytosol)
   Genes: 1154779.3.222_56.peg

124. Prontosil Glucuronide beta-glucuronidase (PRONT_GLC_GLCAASE)
   H2O + Prontosil Glucuronide -> D-glucuronate + Prontosil  (cytosol)
   Genes: 1154779.3.222_56.peg

125. Propranolol Glucuronide beta-glucuronidase (PROPL_GLC_GLCAASE)
   H2O + Propranolol Glucuronide -> D-glucuronate + Propranolol  (cytosol)
   Genes: 1154779.3.222_56.peg

126. Paroxetine Mii Glucuronide beta-glucuronidase (PRX_MII_GLC_GLCAASE)
   H2O + Paroxetine Mii Glucuronide -> D-glucuronate + H+ + Paroxetine Mii  (cytosol)
   Genes: 1154779.3.222_56.peg

127. Paroxetine Mi Glucuronide beta-glucuronidase (PRX_MI_GLC_GLCAASE)
   H2O + Paroxetine Mi Glucuronide -> D-glucuronate + H+ + Paroxetine Mi  (cytosol)
   Genes: 1154779.3.222_56.peg

128. pitavastatin-glucuronide beta-glucuronidase (PTVSTGLUC_GLCAASE)
   2 H2O + pitavastatin-glucuronide -> 2 D-glucuronate + 2 H+ + pitavastatin  (cytosol)
   Genes: 1154779.3.222_56.peg

129. pravastatin glucuronide beta-glucuronidase (PVSGLUC_GLCAASE)
   H2O + pravastatin glucuronide -> D-glucuronate + pravastatin  (cytosol)
   Genes: 1154779.3.222_56.peg

130. Lactam N-Glucuronide Of R406 beta-glucuronidase (R406_GLC_GLCAASE)
   H2O + Lactam N-Glucuronide Of R406 -> D-glucuronate + H+ + R406  (cytosol)
   Genes: 1154779.3.222_56.peg

131. Glucuronide R529 beta-glucuronidase (R529_GLC_GLCAASE)
   H2O + Glucuronide R529 -> D-glucuronate + H+ + R529  (cytosol)
   Genes: 1154779.3.222_56.peg

132. Regorafenib-glucuronide beta-glucuronidase (REGFNB_GLC_GLCAASE)
   H2O + regorafenib-N-ß-glucuronide -> D-glucuronate + H+ + Regorafenib  (cytosol)
   Genes: 1154779.3.222_56.peg

133. Repaglinide Acyl-Beta-D-Glucuronide beta-glucuronidase (REP_GLC_GLCAASE)
   H2O + Repaglinide Acyl-Beta-D-Glucuronide -> D-glucuronate + H+ + Repaglinide  (cytosol)
   Genes: 1154779.3.222_56.peg

134. SKF 104557 Carbamyl Glucuronide beta-glucuronidase (RPN_104557_CB_GLC_GLCAASE)
   H2O + SKF 104557 Carbamyl Glucuronide -> CO2 + D-glucuronate + H+ + SKF 104557 (N-Despropyl Ropinirole)  (cytosol)
   Genes: 1154779.3.222_56.peg

135. SKF 96990 Glucuronide beta-glucuronidase (RPN_96990_GLC_GLCAASE)
   H2O + SKF 96990 Glucuronide -> D-glucuronate + SKF 96990  (cytosol)
   Genes: 1154779.3.222_56.peg

136. SKF 89124 Glucuronide beta-glucuronidase (RPN_OH_GLC_GLCAASE)
   H2O + SKF 89124 Glucuronide -> D-glucuronate + Hydroxy Ropinirole  (cytosol)
   Genes: 1154779.3.222_56.peg

137. rosuvastatin-glucuronide beta-glucuronidase (RSVGLUC_GLCAASE)
   2 H2O + rosuvastatin-glucuronide -> 2 D-glucuronate + 2 H+ + rosuvastatin  (cytosol)
   Genes: 1154779.3.222_56.peg

138. R-6-Hydroxywarfarin Glucuronate beta-glucuronidase (R_6OH_WARF_GLC_GLCAASE)
   R-6-Hydroxywarfarin Glucuronate + H2O -> R-6-Hydroxywarfarin + D-glucuronate + 2 H+  (cytosol)
   Genes: 1154779.3.222_56.peg

139. R-7-Hydroxy Warfarin Glucuronate beta-glucuronidase (R_7OH_WARF_GLC_GLCAASE)
   R-7-Hydroxy Warfarin Glucuronate + H2O -> R-7-Hydroxywarfarin + D-glucuronate + 2 H+  (cytosol)
   Genes: 1154779.3.222_56.peg

140. R-8-Hydroxywarfarin Glucuronate beta-glucuronidase (R_8OH_WARF_GLC_GLCAASE)
   R-8-Hydroxywarfarin Glucuronate + H2O -> R-8-Hydroxywarfarin + D-glucuronate + 2 H+  (cytosol)
   Genes: 1154779.3.222_56.peg

141. SCH 488128 beta-glucuronidase (SCH_488128_GLCAASE)
   H2O + SCH 488128 -> Ezetimibe + D-glucuronate  (cytosol)
   Genes: 1154779.3.222_56.peg

142. SCH 57871 Glucuronide beta-glucuronidase (SCH_57871_GLC_GLCAASE)
   H2O + SCH 57871 Glucuronide -> D-glucuronate + SCH 57871  (cytosol)
   Genes: 1154779.3.222_56.peg

143. Nw 1689 Acyl Glucuronide beta-glucuronidase (SFND_1689_GLC_GLCAASE)
   H2O + Nw 1689 Acyl Glucuronide -> D-glucuronate + H+ + Nw 1689 (N-Dealkylated Safinamide)  (cytosol)
   Genes: 1154779.3.222_56.peg

144. Sulfathiazole Glucuronide beta-glucuronidase (SFTZ_GLC_GLCAASE)
   H2O + Sulfathiazole Glucuronide -> D-glucuronate + Sulfathiazole  (cytosol)
   Genes: 1154779.3.222_56.peg

145. simvastatin-acyl-glucuronide beta-glucuronidase (SIMVGLUC_GLCAASE)
   H2O + simvastatin-acyl-glucuronide -> D-glucuronate + H+ + simvastatin dihydroxy acid form  (cytosol)
   Genes: 1154779.3.222_56.peg

146. 2-Sulfamoylacetylphenol Glucuronide beta-glucuronidase (SMAP_GLC_GLCAASE)
   H2O + 2-Sulfamoylacetylphenol Glucuronide -> D-glucuronate + H+ + 2-Sulfamoylacetylphenol  (cytosol)
   Genes: 1154779.3.222_56.peg

147. SN38 glucuronide beta-glucuronidase (SN38G_GLCAASE)
   H2O + SN38 glucuronide -> D-glucuronate + H+ + SN-38  (cytosol)
   Genes: 1154779.3.222_56.peg

148. Sulfinpyrazone Glucuronide beta-glucuronidase (SPZ_GLC_GLCAASE)
   H2O + Sulfinpyrazone Glucuronide -> D-glucuronate + Sulfinpyrazone  (cytosol)
   Genes: 1154779.3.222_56.peg

149. Sulfinpyrazone Sulfone Glucuronide beta-glucuronidase (SPZ_SFN_GLC_GLCAASE)
   H2O + Sulfinpyrazone Sulfone Glucuronide -> D-glucuronate + Sulfinpyrazone Sulfone  (cytosol)
   Genes: 1154779.3.222_56.peg

150. Sitagliptin M3 (Ether Glucuronide Conjugate Of A Hydroxylated Derivative) beta-glucuronidase (STG_M3_GLCAASE)
   H2O + Sitagliptin M3 (Ether Glucuronide Conjugate Of A Hydroxylated Derivative) -> D-glucuronate + Sitagliptin  (cytosol)
   Genes: 1154779.3.222_56.peg

151. Sitagliptin M4 (N-Carbomyl Glucuronide Conjugate) beta-glucuronidase (STG_M4_GLCAASE)
   H2O + H+ + Sitagliptin M4 (N-Carbomyl Glucuronide Conjugate) -> CO2 + D-glucuronate + Sitagliptin  (cytosol)
   Genes: 1154779.3.222_56.peg

152. S-4-Hydroxywarfarin Glucuronate beta-glucuronidase (S_4OH_WARF_GLC_GLCAASE)
   S-4-Hydroxywarfarin Glucuronate + H2O -> S-4-Hydroxywarfarin + D-glucuronate + 2 H+  (cytosol)
   Genes: 1154779.3.222_56.peg

153. S-6-Hydroxywarfarin Glucuronate beta-glucuronidase (S_6OH_WARF_GLC_GLCAASE)
   S-6-Hydroxywarfarin Glucuronate + H2O -> S-6-Hydroxywarfarin + D-glucuronate + 2 H+  (cytosol)
   Genes: 1154779.3.222_56.peg

154. N-(2-Methyl-3-Chlorophenyl)-Anthranilic Acid beta-glucuronidase (TAT_GLCAASE)
   H2O + N-(2-Methyl-3-Chlorophenyl)-Anthranilic Acid -> D-glucuronate + H+ + Tolfenamic Acid  (cytosol)
   Genes: 1154779.3.222_56.peg

155. Troglitazone Glucuronide beta-glucuronidase (TGZ_GLC_GLCAASE)
   H2O + Troglitazone Glucuronide -> D-glucuronate + Troglitazone  (cytosol)
   Genes: 1154779.3.222_56.peg

156. N-(2-Hydroxymethyl-3-Chlorophenyl)-Anthranilic Acid beta-glucuronidase (TLF_A_M1_GLCAASE)
   H2O + N-(2-Hydroxymethyl-3-Chlorophenyl)-Anthranilic Acid -> D-glucuronate + H+ + Tolfenamic Acid 2  (cytosol)
   Genes: 1154779.3.222_56.peg

157. N-(2-Hydroxymethyl-3-Chloro-4-Hydroxyphenyl)-Anthranilic Acid beta-glucuronidase (TLF_A_M2_GLCAASE)
   H2O + N-(2-Hydroxymethyl-3-Chloro-4-Hydroxyphenyl)-Anthranilic Acid -> D-glucuronate + H+ + Tolfenamic Acid 2A  (cytosol)
   Genes: 1154779.3.222_56.peg

158. N-(2-Formyl-3-Chlorophenyl) Anthranilic Acid beta-glucuronidase (TLF_A_M3_GLCAASE)
   H2O + N-(2-Formyl-3-Chlorophenyl) Anthranilic Acid -> D-glucuronate + H+ + Tolfenamic Acid 3  (cytosol)
   Genes: 1154779.3.222_56.peg

159. Tolfenamic Acid M4A beta-glucuronidase (TLF_A_M4A_GLCAASE)
   H2O + Tolfenamic Acid M4A -> D-glucuronate + H+ + Tolfenamic Acid 1A  (cytosol)
   Genes: 1154779.3.222_56.peg

160. N-(2-Methyl-3- Chloro-4-Hydroxyphenyl)-Anthranilic Acid beta-glucuronidase (TLF_A_M4_GLCAASE)
   H2O + N-(2-Methyl-3- Chloro-4-Hydroxyphenyl)-Anthranilic Acid -> D-glucuronate + H+ + Tolfenamic Acid 1A  (cytosol)
   Genes: 1154779.3.222_56.peg

161. Tolfenamic Acid M5A beta-glucuronidase (TLF_A_M5A_GLCAASE)
   H2O + Tolfenamic Acid M5A -> D-glucuronate + Tolfenamic Acid 1B  (cytosol)
   Genes: 1154779.3.222_56.peg

162. Tolfenamic Acid M5B beta-glucuronidase (TLF_A_M5B_GLCAASE)
   H2O + Tolfenamic Acid M5B -> D-glucuronate + N-(2-Methyl-3-Chloro-5-Hydroxyphenyl)-Anthranilic Acid  (cytosol)
   Genes: 1154779.3.222_56.peg

163. N-(2-Methyl-3-Chloro-5-Hydroxyphenyl)-Anthranilic Acid beta-glucuronidase (TLF_A_M5_GLCAASE)
   H2O + N-(2-Methyl-3-Chloro-5-Hydroxyphenyl)-Anthranilic Acid -> D-glucuronate + H+ + Tolfenamic Acid 1B  (cytosol)
   Genes: 1154779.3.222_56.peg

164. N-(2-Carboxy-3-Chlorophenyl)-Anthranilic Acid beta-glucuronidase (TLF_A_M6_GLCAASE)
   H2O + N-(2-Carboxy-3-Chlorophenyl)-Anthranilic Acid -> D-glucuronate + H+ + Tolfenamic Acid 4  (cytosol)
   Genes: 1154779.3.222_56.peg

165. N-(2-Methyl-3-Chloro-4-Metoxyphenyl)-Anthranilic Acid beta-glucuronidase (TLF_A_M9_GLCAASE)
   H2O + N-(2-Methyl-3-Chloro-4-Metoxyphenyl)-Anthranilic Acid -> D-glucuronate + H+ + Tolfenamic Acid 1X  (cytosol)
   Genes: 1154779.3.222_56.peg

166. Telmisartan Glucuronide beta-glucuronidase (TLMS_GLC_GLCAASE)
   H2O + Telmisartan Glucuronide -> D-glucuronate + H+ + Telmisartan  (cytosol)
   Genes: 1154779.3.222_56.peg

167. Tolcapone N-Acetyl Amino Glucuronide beta-glucuronidase (TOLCP_AC_GLC_GLCAASE)
   H2O + Tolcapone N-Acetyl Amino Glucuronide -> D-glucuronate + Tolcapone N-Acetyl Amino Metabolite  (cytosol)
   Genes: 1154779.3.222_56.peg

168. Tolcapone Amine Glucuronide beta-glucuronidase (TOLCP_AM_GLC_GLCAASE)
   H2O + Tolcapone Amine Glucuronide -> D-glucuronate + Tolcapone Amine Derivative  (cytosol)
   Genes: 1154779.3.222_56.peg

169. Tolcapone 3-Beta-D-Glucuronide beta-glucuronidase (TOLCP_GLC_GLCAASE)
   H2O + Tolcapone 3-Beta-D-Glucuronide -> D-glucuronate + Tolcapone  (cytosol)
   Genes: 1154779.3.222_56.peg

170. Tempol 1-O-Glucuronide And 4-O-Glucoside beta-glucuronidase (TPNO_1GLC_4G_GLCAASE)
   H2O + Tempol 1-O-Glucuronide And 4-O-Glucoside -> D-glucuronate + H+ + Tempol 4-O-Glucoside  (cytosol)
   Genes: 1154779.3.222_56.peg

171. Tempol 4-O-Glucuronide beta-glucuronidase (TPNO_4GLC_GLCAASE)
   H2O + Tempol 4-O-Glucuronide -> D-glucuronate + H+ + Tempol Hydroxylamine  (cytosol)
   Genes: 1154779.3.222_56.peg

172. thiomethyl-sulphoxide-acetaminophen-glucuronide beta-glucuronidase (TSACMGLUC_GLCAASE)
   H2O + thiomethyl-sulphoxide-acetaminophen-glucuronide -> D-glucuronate + thiomethyl-sulphoxide-conjugate-acetaminophen  (cytosol)
   Genes: 1154779.3.222_56.peg

173. Eltrombopag M3 (Glucuronide Conjugate) beta-glucuronidase (ELTR_M3_GLCAASE)
   2 S-Adenosyl-L-homocysteine + Eltrombopag M3 (Glucuronide Conjugate) + 4 H+ + 2 NADH -> 2 S-Adenosyl-L-methionine + D-glucuronate + 2 NAD+ + Sb-611855 (Intermediate Of M3)  (cytosol)
   Genes: 1154779.3.222_56.peg

174. glucuronide-conjugate of 3-methoxy-acetaminophen beta-glucuronidase (GLC3MEACP_GLCAASE)
   S-Adenosyl-L-methionine + glucuronide-conjugate of 3-methoxy-acetaminophen + H2O -> 3-methoxy-acetaminophen + S-Adenosyl-L-homocysteine + D-glucuronate + H+  (cytosol)
   Genes: 1154779.3.222_56.peg

Genes: 1154779.3.222_56.peg, 1154779.3.699.peg, 1154779.3.834.peg